Purine synthesis in Prevotella corporis DSM 18810 = JCM 8529
Subsystem of Prevotella_corporis_DSM_18810 (opencobra/cobratoolbox), a genome-scale metabolic model of Prevotella corporis DSM 18810 = JCM 8529. It holds 11 reactions and 9 genes.

1. adenylsuccinate lyase, EC 4.3.2.2
   N6-(1,2-Dicarboxyethyl)-AMP <-> AMP + Fumarate  (cytosol)
   Genes: g.207237.CDS.214 or g.207237.CDS.214

2. adenylosuccinate lyase, EC 4.3.2.2
   (S)-2-[5-Amino-1-(5-phospho-D-ribosyl)imidazole-4-carboxamido]succinate <-> 5-Amino-1-(5-Phospho-D-ribosyl)imidazole-4-carboxamide + Fumarate  (cytosol)
   Genes: g.207237.CDS.214 or g.207237.CDS.214

3. Phosphoribosylaminoimidazolecarboxamide Formyltransferase, EC 2.1.2.3
   10-Formyltetrahydrofolate + 5-Amino-1-(5-Phospho-D-ribosyl)imidazole-4-carboxamide <-> 5-Formamido-1-(5-phospho-D-ribosyl)imidazole-4-carboxamide + 5,6,7,8-Tetrahydrofolate  (cytosol)
   Genes: g.207237.CDS.1484 and g.207237.CDS.1484

4. IMP Cyclohydrolase, EC 2.1.2.3, 3.5.4.10
   H2O + IMP <-> 5-Formamido-1-(5-phospho-D-ribosyl)imidazole-4-carboxamide  (cytosol)
   Genes: g.207237.CDS.1484 and g.207237.CDS.1484

5. Glutamine Phosphoribosyldiphosphate Amidotransferase, EC 2.4.2.14
   L-glutamine + H2O + 5-Phospho-alpha-D-ribose 1-diphosphate -> L-glutamate(1-) + Diphosphate + 5-Phospho-beta-D-ribosylamine  (cytosol)
   Genes: g.207237.CDS.1737

6. phosphoribosylglycinamide synthetase
   ATP + Glycine + 5-Phospho-beta-D-ribosylamine -> ADP + N1-(5-Phospho-D-ribosyl)glycinamide + H+ + phosphate  (cytosol)
   Genes: g.207237.CDS.470

7. phosphoribosylglycinamide formyltransferase, irreversible
   10-Formyltetrahydrofolate + N1-(5-Phospho-D-ribosyl)glycinamide -> N2-Formyl-N1-(5-phospho-D-ribosyl)glycinamide + H+ + 5,6,7,8-Tetrahydrofolate  (cytosol)
   Genes: g.207237.CDS.1040 or g.207237.CDS.1040

8. Phosphoribosylformylglycinamidine Synthase, EC 6.3.5.3
   ATP + N2-Formyl-N1-(5-phospho-D-ribosyl)glycinamide + L-glutamine + H2O -> ADP + 2-(Formamido)-N1-(5-phospho-D-ribosyl)acetamidine + L-glutamate(1-) + H+ + phosphate  (cytosol)
   Genes: g.207237.CDS.1308 and unknown gene and g.207237.CDS.1308

9. phosphoribosylaminoimidazole synthase, EC 6.3.3.1
   ATP + 2-(Formamido)-N1-(5-phospho-D-ribosyl)acetamidine -> ADP + 5-amino-1-(5-phospho-D-ribosyl)imidazole + 2 H+ + phosphate  (cytosol)
   Genes: g.207237.CDS.1965 or g.207237.CDS.1965

10. Phosphoribosylaminoimidazole carboxylase
   5-amino-1-(5-phospho-D-ribosyl)imidazole + ATP + Bicarbonate -> 5-amino-1-(5-phospho-D-ribosyl)imidazole-4-carboxylate + ADP + H+ + phosphate  (cytosol)
   Genes: g.207237.CDS.806 and unknown gene

11. phosphoribosylaminoimidazolesuccinocarboxamide synthase, EC 6.3.2.6
   5-amino-1-(5-phospho-D-ribosyl)imidazole-4-carboxylate + L-aspartate(1-) + ATP -> (S)-2-[5-Amino-1-(5-phospho-D-ribosyl)imidazole-4-carboxamido]succinate + ADP + H+ + phosphate  (cytosol)
   Genes: g.207237.CDS.1356 or g.207237.CDS.1965